Xylene degradation in an organism or community that the file does not name
Subsystem of S3_minglc_871_04-11-2021 (andreas-wagner-uzh/community-assembly-2022), a genome-scale metabolic model of an organism or community that the file does not name. It holds 3 reactions.
The model file names no subsystems; reactions are grouped by the subsystem or pathway that their identifiers have in BiGG, VMH, KEGG or MetaCyc, so a group may be only a fragment of its pathway.

reaction | equation | compartment | EC | gene rule | PMID
R05864: 4-Hydroxy-2-oxohexanoate hydro-lyase | H2O + 2-Hydroxy-cis-hex-2,4-dienoate → 4-Hydroxy-2-oxohexanoate | cytosol | - | - | -
R05298: 4-hydroxy-2-oxopentanoate aldolase(p-xylene) | 4-Hydroxy-2-oxohexanoate → Pyruvate + Propanal | cytosol | - | - | -
R05138: 2-hydroxymuconic semi-aldehyde (m-xylene) | H2O + 2-Hydroxy-6-oxo-hept-2,4-dienoate → Acetate + op4en | cytosol | - | - | -